Tyrosine metabolism - Salmonella enterica subsp. enterica serovar 4,[5],12:i:- 08-1736
KEGG pathway seen00350
Organism: Salmonella enterica subsp. enterica serovar 4,[5],12:i:- 08-1736 (Prokaryotes > Bacteria > Enterobacteria > Salmonella)
Genes are placed on KEGG's reference pathway by orthology. The organism may not use every step.
Class: Metabolism > Amino acid metabolism

Homoprotocatechuate degradation, homoprotocatechuate => 2-oxohept-3-enedioate (module M00533, complete in this genome)
(1) 3,4-Dihydroxyphenylacetate <=> 2-Hydroxy-5-carboxymethylmuconate semialdehyde. 3,4-Dihydroxyphenylacetate + Oxygen <=> 2-Hydroxy-5-carboxymethylmuconate semialdehyde (R03303, EC 1.13.11.15). Catalysed by 3,4-dihydroxyphenylacetate 2,3-dioxygenase: SE451236_11365.
(2) 2-Hydroxy-5-carboxymethylmuconate semialdehyde <=> 5-Carboxymethyl-2-hydroxymuconate. 2-Hydroxy-5-carboxymethylmuconate semialdehyde + NAD+ + H2O <=> 5-Carboxymethyl-2-hydroxymuconate + NADH + H+ (R04418, EC 1.2.1.60). Catalysed by 5-carboxymethyl-2-hydroxymuconic-semialdehyde dehydrogenase: SE451236_11360.
(3) 5-Carboxymethyl-2-hydroxymuconate <=> 5-Carboxy-2-oxohept-3-enedioate (R04379, EC 5.3.3.10). Catalysed by 5-carboxymethyl-2-hydroxymuconate isomerase: SE451236_11370.
(4) 5-Carboxy-2-oxohept-3-enedioate => 2-Hydroxyhepta-2,4-dienedioate. 5-Carboxy-2-oxohept-3-enedioate <=> 2-Hydroxyhepta-2,4-dienedioate + CO2 (R04380, EC 4.1.1.68). Catalysed by 5-oxopent-3-ene-1,2,5-tricarboxylate decarboxylase / 2-hydroxyhepta-2,4-diene-1,7-dioate isomerase: SE451236_11355.
(5) 2-Hydroxyhepta-2,4-dienedioate <=> 2-Oxohept-3-enedioate. 2-Oxohept-3-enedioate <=> 2-Hydroxyhepta-2,4-dienedioate (R04134, EC 5.3.3.-). Catalysed by 5-oxopent-3-ene-1,2,5-tricarboxylate decarboxylase / 2-hydroxyhepta-2,4-diene-1,7-dioate isomerase: SE451236_11355.

Further reactions
* L-Tyrosine <=> 3-(4-Hydroxyphenyl)pyruvate. L-Tyrosine + 2-Oxoglutarate <=> 3-(4-Hydroxyphenyl)pyruvate + L-Glutamate (R00734, EC 2.6.1.1, 2.6.1.57, 2.6.1.9). Catalysed by aspartate aminotransferase: SE451236_10825; histidinol-phosphate aminotransferase: SE451236_16575; aromatic-amino-acid transaminase: SE451236_04275.
* 4-Maleylacetoacetate <=> 4-Fumarylacetoacetate (R03181, EC 5.2.1.2). Catalysed by maleylacetoacetate isomerase: SE451236_17085.
* 3,4-Dihydroxyphenylacetaldehyde => 3,4-Dihydroxyphenylacetate. 3,4-Dihydroxyphenylacetaldehyde + NAD+ + H2O <=> 3,4-Dihydroxyphenylacetate + NADH + H+ (R03300, EC 1.2.1.39). Catalysed by phenylacetaldehyde dehydrogenase: SE451236_21760.
* 4-Hydroxyphenylacetaldehyde <=> 4-Hydroxyphenylacetate. 4-Hydroxyphenylacetaldehyde + NAD+ + H2O <=> 4-Hydroxyphenylacetate + NADH + H+ (R02695, EC 1.2.1.39). Catalysed by phenylacetaldehyde dehydrogenase: SE451236_21760.
* 2,5-Dihydroxybenzoate => Maleylpyruvate. 2,5-Dihydroxybenzoate + Oxygen <=> Maleylpyruvate (R02656, EC 1.13.11.4). Catalysed by gentisate 1,2-dioxygenase: SE451236_17095.
* 3-Fumarylpyruvate => Pyruvate + Fumarate. 3-Fumarylpyruvate + H2O <=> Fumarate + Pyruvate (R01085, EC 3.7.1.20). Catalysed by fumarylpyruvate hydrolase: SE451236_17090.
* 4-Hydroxyphenylacetate => 3,4-Dihydroxyphenylacetate. 4-Hydroxyphenylacetate + Oxygen + NADH + H+ <=> 3,4-Dihydroxyphenylacetate + NAD+ + H2O (R02698, EC 1.14.14.9). Catalysed by 4-hydroxyphenylacetate 3-monooxygenase: SE451236_11345; flavin reductase (NADH): hpaC (SE451236_11340).
* 2-Hydroxyhepta-2,4-dienedioate => 2,4-Dihydroxyhept-2-enedioate. 2-Hydroxyhepta-2,4-dienedioate + H2O <=> 2,4-Dihydroxyhept-2-enedioate (R06897, EC 4.2.1.-). Catalysed by 2-oxo-hept-3-ene-1,7-dioate hydratase: SE451236_11375.
* 2,4-Dihydroxyhept-2-enedioate => Succinate semialdehyde. Succinate semialdehyde + Pyruvate <=> 2,4-Dihydroxyhept-2-enedioate (R01647, EC 4.1.2.52). Catalysed by 4-hydroxy-2-oxoheptanedioate aldolase: SE451236_11380.
* Succinate semialdehyde => Succinate. Succinate semialdehyde + NAD+ + H2O <=> Succinate + NADH + H+ (R00713, EC 1.2.1.16). Catalysed by succinate-semialdehyde dehydrogenase / glutarate-semialdehyde dehydrogenase: SE451236_05620, gabD (SE451236_20050).
* Succinate semialdehyde => Succinate. Succinate semialdehyde + NADP+ + H2O <=> Succinate + NADPH + H+ (R00714, EC 1.2.1.16, 1.2.1.79). Catalysed by succinate-semialdehyde dehydrogenase / glutarate-semialdehyde dehydrogenase: SE451236_05620, gabD.
* 2-Oxohept-3-enedioate => 2,4-Dihydroxyhept-2-enedioate. 2-Oxohept-3-enedioate + H2O <=> 2,4-Dihydroxyhept-2-enedioate (R04132, EC 4.2.1.-). Catalysed by 2-oxo-hept-3-ene-1,7-dioate hydratase: SE451236_11375.
* 3-Hydroxyphenylacetate => 3,4-Dihydroxyphenylacetate. 3-Hydroxyphenylacetate + Oxygen + NADH + H+ <=> 3,4-Dihydroxyphenylacetate + NAD+ + H2O (R03299, EC 1.14.14.9). Catalysed by 4-hydroxyphenylacetate 3-monooxygenase: SE451236_11345; flavin reductase (NADH): hpaC.
* 3,4-Dihydroxyphenylethyleneglycol <=> 3,4-Dihydroxymandelaldehyde. 3,4-Dihydroxyphenylethyleneglycol + NAD+ <=> 3,4-Dihydroxymandelaldehyde + NADH + H+ (R04880, EC 1.1.1.1). Catalysed by alcohol dehydrogenase: SE451236_00675; S-(hydroxymethyl)glutathione dehydrogenase / alcohol dehydrogenase: SE451236_14045; acetaldehyde dehydrogenase / alcohol dehydrogenase: SE451236_14685; alcohol dehydrogenase, propanol-preferring: adhP (SE451236_13740).

Modules complete in this genome
* Homoprotocatechuate degradation, homoprotocatechuate => 2-oxohept-3-enedioate (M00533)
